Sulfur metabolism - Enterobacter hormaechei CAV1176
KEGG pathway ehm00920
Organism: Enterobacter hormaechei CAV1176 (Prokaryotes > Bacteria > Enterobacteria > Enterobacter)
Derived from the reference map by orthology, which does not show that the pathway is active here.
Class: Metabolism > Energy metabolism

[Assimilatory sulfate reduction, sulfate => H2S (module M00176, complete in this genome)]
1. Sulfate <=> Adenylyl sulfate. ATP + Sulfate <=> Diphosphate + Adenylyl sulfate (R00529, EC 2.7.7.4). Catalysed by sulfate adenylyltransferase subunit 1: cysN (AB284_07930); sulfate adenylyltransferase subunit 2: AB284_07925.
2. Adenylyl sulfate => 3'-Phosphoadenylyl sulfate. ATP + Adenylyl sulfate <=> ADP + 3'-Phosphoadenylyl sulfate (R00509, EC 2.7.1.25). Catalysed by adenylylsulfate kinase: AB284_07935.
3. 3'-Phosphoadenylyl sulfate => Sulfite. Thioredoxin + 3'-Phosphoadenylyl sulfate <=> Thioredoxin disulfide + Sulfite + Adenosine 3',5'-bisphosphate (R02021, EC 1.8.4.8). Catalysed by phosphoadenosine phosphosulfate reductase: AB284_07910.
4. Sulfite <=> Hydrogen sulfide. Hydrogen sulfide + 3 NADP+ + 3 H2O <=> Sulfite + 3 NADPH + 3 H+ (R00858, EC 1.8.1.2). Catalysed by sulfite reductase (NADPH) flavoprotein alpha-component: cysJ (AB284_07900); sulfite reductase (NADPH) hemoprotein beta-component: AB284_07905.

[Cysteine biosynthesis, serine => cysteine (module M00021, complete in this genome)]
1. L-Serine => O-Acetyl-L-serine. L-Serine + Acetyl-CoA <=> O-Acetyl-L-serine + CoA (R00586, EC 2.3.1.30). Catalysed by serine O-acetyltransferase: cysE (AB284_01310).
2. O-Acetyl-L-serine + Hydrogen sulfide => L-Cysteine. O-Acetyl-L-serine + Hydrogen sulfide <=> L-Cysteine + Acetate (R00897, EC 2.5.1.47). Catalysed by cysteine synthase: AB284_09625.

[Further reactions]
- 3'-Phosphoadenylyl sulfate => Adenylyl sulfate. 3'-Phosphoadenylyl sulfate + H2O <=> Adenylyl sulfate + Orthophosphate (R00508, EC 3.1.3.7). Catalysed by 3'(2'), 5'-bisphosphate nucleotidase: AB284_22780.
- O-Succinyl-L-homoserine + Hydrogen sulfide => Succinate + L-Homocysteine. O-Succinyl-L-homoserine + Hydrogen sulfide <=> L-Homocysteine + Succinate (R01288, EC 2.5.1.48). Catalysed by cystathionine gamma-synthase: AB284_04850.
- Dimethyl sulfoxide => Dimethyl sulfide. Dimethyl sulfide + Menaquinone + H2O <=> Dimethyl sulfoxide + Menaquinol (R09501, EC 1.8.5.3). Catalysed by anaerobic dimethyl sulfoxide reductase subunit A: AB284_17545; anaerobic dimethyl sulfoxide reductase subunit B: AB284_14965, AB284_17540; anaerobic dimethyl sulfoxide reductase subunit C: AB284_17535.
- Thiosulfate => Sulfite. Thiosulfate + Cyanide ion <=> Sulfite + Thiocyanate (R01931, EC 2.8.1.1). Catalysed by thiosulfate/3-mercaptopyruvate sulfurtransferase: sseA (AB284_09160); thiosulfate sulfurtransferase: glpE (AB284_03755).
- L-Homoserine => O-Succinyl-L-homoserine. Succinyl-CoA + L-Homoserine <=> CoA + O-Succinyl-L-homoserine (R01777, EC 2.3.1.46). Catalysed by homoserine O-succinyltransferase/O-acetyltransferase: AB284_24020.
- Taurine => Sulfite. Taurine + 2-Oxoglutarate + Oxygen <=> Sulfite + Aminoacetaldehyde + Succinate + CO2 (R05320, EC 1.14.11.17). Catalysed by taurine dioxygenase: tauD (AB284_20380).
- Alkanesulfonate => Sulfite. Alkanesulfonate + Reduced FMN + Oxygen <=> Aldehyde + FMN + Sulfite + H2O (R07210, EC 1.14.14.5). Catalysed by FMN reductase: AB284_17350; alkanesulfonate monooxygenase: AB284_17360.
- Methanesulfonic acid => Sulfite. Methanesulfonic acid + Reduced FMN + Oxygen <=> FMN + Sulfite + H2O + Formaldehyde (R10206, EC 1.14.14.34, 1.14.14.5). Catalysed by FMN reductase: AB284_17350; alkanesulfonate monooxygenase: AB284_17360.

[Other genes on the map]
- AB284_09580: thiosulfate transporter subunit [K02048]
- AB284_04745: sulfate transporter subunit [K23163]
- AB284_09585: sulfate/thiosulfate transporter subunit [K02046]
- cysW (AB284_09590): sulfate/thiosulfate transporter permease subunit [K02047]
- AB284_09595: sulfate/thiosulfate transporter subunit [K02045; EC 7.3.2.3]
- tauA (AB284_20395): taurine ABC transporter substrate-binding protein [K15551]
- AB284_20385: taurine transporter subunit [K15552]
- tauB (AB284_20390): taurine transporter ATP-binding subunit [K10831; EC 7.6.2.7]
- AB284_17355: alkanesulfonate transporter substrate-binding subunit [K15553]
- ssuC (AB284_17365): alkanesulfonate transporter permease subunit [K15554]
- ssuB (AB284_17370): aliphatic sulfonates transport ATP-binding subunit [K15555; EC 7.6.2.14]

[Modules complete in this genome]
- Cysteine biosynthesis, serine => cysteine (M00021)
- Assimilatory sulfate reduction, sulfate => H2S (M00176)
